AGORA2 Escherichia coli 1 2741: Peptide metabolism
Organism: Escherichia coli 1 2741
18 reactions and 9 genes.

1. Hydrolysis of L-alanyl-L-aspartate (ALAASP1c), EC 3.4.11.23
   L-alanyl-L-aspartate + Water ⇌ L-alanine + L-aspartate  (cytosol)
   Genes: (WP_001018199.1 or EC12741_RS25000) or EC12741_RS05330 or EC12741_RS17275 or EC12741_RS02660 or EC12741_RS20120 or EC12741_RS03195 or EC12741_RS18235 or (EC12741_RS05160 or EC12741_RS03195)

2. Hydrolysis of L-alanyl-L-glutamine (ALAGLN1c), EC 3.4.11.23
   L-alanyl-L-glutamine + Water ⇌ L-alanine + L-glutamine  (cytosol)
   Genes: (WP_001018199.1 or EC12741_RS25000) or EC12741_RS05330 or EC12741_RS17275 or EC12741_RS02660 or EC12741_RS20120 or EC12741_RS03195 or EC12741_RS18235 or (EC12741_RS03195 or EC12741_RS05160)

3. Hydrolysis of L-alanyl-L-glutamate (ALAGLU1c), EC 3.4.11.23
   L-alanyl-L-glutamate + Water ⇌ L-alanine + L-glutamate  (cytosol)
   Genes: (EC12741_RS25000 or WP_001018199.1) or EC12741_RS05330 or EC12741_RS17275 or EC12741_RS02660 or EC12741_RS20120 or EC12741_RS03195 or EC12741_RS18235 or (EC12741_RS03195 or EC12741_RS05160)

4. Hydrolysis of L-alanylglycine (ALAGLY1c), EC 3.4.11.23
   L-alanylglycine + Water ⇌ L-alanine + Glycine  (cytosol)
   Genes: (EC12741_RS25000 or WP_001018199.1) or EC12741_RS05330 or EC12741_RS17275 or EC12741_RS02660 or EC12741_RS20120 or EC12741_RS03195 or EC12741_RS18235 or (EC12741_RS03195 or EC12741_RS05160)

5. Hydrolysis of L-alanyl-L-histidine (ALAHIS1c), EC 3.4.11.23
   L-alanyl-L-histidine + Water ⇌ L-alanine + L-histidine  (cytosol)
   Genes: (EC12741_RS25000 or WP_001018199.1) or EC12741_RS05330 or EC12741_RS17275 or EC12741_RS02660 or EC12741_RS20120 or EC12741_RS03195 or EC12741_RS18235 or (EC12741_RS03195 or EC12741_RS05160)

6. Hydrolysis of L-alanyl-L-leucine (ALALEU1c), EC 3.4.11.23
   L-alanyl-L-leucine + Water ⇌ L-alanine + L-leucine  (cytosol)
   Genes: (WP_001018199.1 or EC12741_RS25000) or EC12741_RS05330 or EC12741_RS17275 or EC12741_RS02660 or EC12741_RS20120 or EC12741_RS03195 or EC12741_RS18235 or (EC12741_RS05160 or EC12741_RS03195)

7. Hydrolysis of L-alanyl-L-threonine (ALATHR1c), EC 3.4.11.23
   L-alanyl-L-threonine + Water ⇌ L-alanine + L-threonine  (cytosol)
   Genes: (EC12741_RS25000 or WP_001018199.1) or EC12741_RS05330 or EC12741_RS17275 or EC12741_RS02660 or EC12741_RS20120 or EC12741_RS03195 or EC12741_RS18235 or (EC12741_RS03195 or EC12741_RS05160)

8. Hydrolysis of L-methionyl-L-alanine (METALA1c), EC 3.4.11.23
   Water + L-methionyl-L-alanine ⇌ L-alanine + L-methionine  (cytosol)
   Genes: (EC12741_RS25000 or WP_001018199.1) or EC12741_RS05330 or EC12741_RS17275 or EC12741_RS02660 or EC12741_RS20120 or EC12741_RS03195 or EC12741_RS18235 or (EC12741_RS03195 or EC12741_RS05160)

9. Hydrolysis of Glycyl-L-methionine (GLYMET1c), EC 3.4.11.23
   Glycyl-L-methionine + Water ⇌ Glycine + L-methionine  (cytosol)
   Genes: (EC12741_RS25000 or WP_001018199.1) or EC12741_RS05330 or EC12741_RS17275 or EC12741_RS02660 or EC12741_RS20120 or EC12741_RS03195 or EC12741_RS18235 or (EC12741_RS03195 or EC12741_RS05160)

10. Hydrolysis of Glycyl-L-asparagine (GLYASN1c), EC 3.4.11.23
   Glycyl-L-asparagine + Water ⇌ L-asparagine + Glycine  (cytosol)
   Genes: (EC12741_RS25000 or WP_001018199.1) or EC12741_RS05330 or EC12741_RS17275 or EC12741_RS02660 or EC12741_RS20120 or EC12741_RS03195 or EC12741_RS18235 or (EC12741_RS03195 or EC12741_RS05160)

11. Hydrolysis of Glycyl-L-aspartate (GLYASP1c), EC 3.4.11.23
   Glycyl-L-aspartate + Water ⇌ L-aspartate + Glycine  (cytosol)
   Genes: (EC12741_RS25000 or WP_001018199.1) or EC12741_RS05330 or EC12741_RS17275 or EC12741_RS02660 or EC12741_RS20120 or EC12741_RS03195 or EC12741_RS18235 or (EC12741_RS03195 or EC12741_RS05160)

12. Hydrolysis of Glycyl-L-glutamine (GLYGLN1c), EC 3.4.11.23
   Glycyl-L-glutamine + Water ⇌ L-glutamine + Glycine  (cytosol)
   Genes: (EC12741_RS25000 or WP_001018199.1) or EC12741_RS05330 or EC12741_RS17275 or EC12741_RS02660 or EC12741_RS20120 or EC12741_RS03195 or EC12741_RS18235 or (EC12741_RS05160 or EC12741_RS03195)

13. Hydrolysis of Glycyl-L-glutamate (GLYGLU1c), EC 3.4.11.23
   Glycyl-L-glutamate + Water ⇌ L-glutamate + Glycine  (cytosol)
   Genes: (EC12741_RS25000 or WP_001018199.1) or EC12741_RS05330 or EC12741_RS17275 or EC12741_RS02660 or EC12741_RS20120 or EC12741_RS03195 or EC12741_RS18235 or (EC12741_RS05160 or EC12741_RS03195)

14. Hydrolysis of Glycylleucine (GLYLEUHYDROc), EC 3.4.11.2
   Glycylleucine + Water ⇌ Glycine + L-leucine  (cytosol)
   Genes: (EC12741_RS25000 or WP_001018199.1) or EC12741_RS05330 or EC12741_RS17275 or EC12741_RS02660 or EC12741_RS20120 or EC12741_RS03195 or EC12741_RS18235 or (EC12741_RS05160 or EC12741_RS03195)

15. Hydrolysis of Glycylphenylalanine (GLYPHEHYc), EC 3.4.11.2
   Glycylphenylalanine + Water ⇌ Glycine + L-phenylalanine  (cytosol)
   Genes: (EC12741_RS25000 or WP_001018199.1) or EC12741_RS05330 or EC12741_RS17275 or EC12741_RS02660 or EC12741_RS20120 or EC12741_RS03195 or EC12741_RS18235 or (EC12741_RS05160 or EC12741_RS03195)

16. Hydrolysis of Prolylglycine (GLYPROPRO1c), EC 3.4.13.18
   Glycylproline + Water ⇌ Glycine + L-proline  (cytosol)
   Genes: (EC12741_RS25000 or WP_001018199.1) or EC12741_RS05330 or EC12741_RS17275 or EC12741_RS02660 or EC12741_RS20120 or EC12741_RS03195 or EC12741_RS18235 or (EC12741_RS05160 or EC12741_RS03195)

17. Hydrolysis of Glycyl-L-tyrosine (GLYTYR1c), EC 3.4.11.23
   Glycyl-L-tyrosine + Water ⇌ Glycine + L-tyrosine  (cytosol)
   Genes: (WP_001018199.1 or EC12741_RS25000) or EC12741_RS05330 or EC12741_RS17275 or EC12741_RS02660 or EC12741_RS20120 or EC12741_RS03195 or EC12741_RS18235 or (EC12741_RS05160 or EC12741_RS03195)

18. Gly-Cys aminopeptidase (AMPTASEGC)
   Gly-Cys + Water → L-cysteine + Glycine  (cytosol)
   Genes: (EC12741_RS25000 or WP_001018199.1) or EC12741_RS05330 or EC12741_RS17275 or EC12741_RS02660 or EC12741_RS20120 or EC12741_RS03195 or EC12741_RS18235 or (EC12741_RS03195 or EC12741_RS05160)